AGORA2 Parabacteroides sp HGS0025: Urea cycle
Organism: Parabacteroides sp HGS0025
4 reactions and 6 genes.
Reactions are grouped by the subsystem they have in other AGORA2 strains.

1. N-acetylglutamate synthase, EC 2.3.1.1
   Acetyl-CoA + L-glutamate -> N-acetyl-L-glutamate(2-) + CoA + H+  (cytoplasm)
   Genes: HMPREF1212_RS10230 or HMPREF1212_RS12505 or HMPREF1212_RS07075

2. N-acetyl-g-glutamyl-phosphate reductase, EC 1.2.1.38
   2-acetamido-5-oxopentanoate + NADP+ + phosphate <-> N-acetyl-L-gamma-glutamyl phosphate(3-) + H+ + NADPH  (cytoplasm)
   Genes: HMPREF1212_RS17010

3. Arginase, EC 3.5.3.1
   L-arginine + H2O -> Ornithine + Urea  (cytoplasm)
   Genes: HMPREF1212_RS00545 or HMPREF1212_RS12340

4. L-Glutamate 5-Semialdehyde Dehydratase (Spontaneous)
   L-Glutamate 5-semialdehyde -> 1-Pyrroline-5-carboxylate + H2O + H+  (cytoplasm)

Genes: HMPREF1212_RS10230, HMPREF1212_RS12505, HMPREF1212_RS07075, HMPREF1212_RS17010, HMPREF1212_RS00545, HMPREF1212_RS12340